One subsystem of AGORA2 Lachnoclostridium nov ERR1203939, a genome-scale metabolic model of Lachnoclostridium nov ERR1203939, version 2.01: 3 reactions and 5 genes.
Reactions are grouped by the subsystem they have in other AGORA2 strains.

reaction | equation | compartment | EC | gene rule | PMID
GTP diphosphokinase | ATP + GTP -> AMP + Guanosine 3-diphosphate 5-triphosphate + H+ | cytoplasm | 2.7.6.5 | ERR1203939.contigs.RAST.CDS.1611 or ERR1203939.contigs.RAST.CDS.1298 or ERR1203939.contigs.RAST.CDS.1141 | -
Riboflavin Kinase | ATP + Riboflavin -> ADP + FMN + H+ | cytoplasm | 2.7.1.26 | (ERR1203939.contigs.RAST.CDS.2445 or ERR1203939.contigs.RAST.CDS.3915) and (ERR1203939.contigs.RAST.CDS.3915 or ERR1203939.contigs.RAST.CDS.2445) | -
FMN Adenylyltransferase | ATP + FMN + H+ -> FAD + Diphosphate | cytoplasm | 2.7.7.2 | (ERR1203939.contigs.RAST.CDS.3915 or ERR1203939.contigs.RAST.CDS.2445) and (ERR1203939.contigs.RAST.CDS.2445 or ERR1203939.contigs.RAST.CDS.3915) | -

Genes: ERR1203939.contigs.RAST.CDS.3915, ERR1203939.contigs.RAST.CDS.2445, ERR1203939.contigs.RAST.CDS.1611, ERR1203939.contigs.RAST.CDS.1298, ERR1203939.contigs.RAST.CDS.1141

Subsystem: Vitamin B2 metabolism